Path2Models BMID000000141752: Valine, leucine and isoleucine biosynthesis
Organism: Propionibacterium acnes TypeIA2 P.acn17
24 reactions and 14 genes.
The model assigns no subsystems; reactions are grouped by the KEGG pathway of their KEGG reaction, so a group may be only a fragment of its pathway. Arrows are two-way because the pipeline did not curate directions.

- H2O + citraconate(2-) ⇌ D-erythro-3-methylmalate(2-) in the intracellular. R03898 (EC 4.2.1.35), encoded by TIA2EST22_06795 or TIA2EST22_06800 or TIA2EST22_06805.
- NADH(2-) + CO(2) + 2-oxobutanoate ⇌ D-erythro-3-methylmalate(2-) + NAD(+) in the intracellular. (2R,3S)-3-methylmalate:NAD+ oxidoreductase (EC 1.1.1.85, 1.1.1.n5), encoded by TIA2EST22_06840.
- H(+) + NADH(2-) + (2S)-2-isopropyl-3-oxosuccinate(2-) ⇌ NAD(+) + (2R,3S)-3-isopropylmalate(2-) in the intracellular. 3-Isopropylmalate:NAD+ oxidoreductase (EC 1.1.1.85), encoded by TIA2EST22_06840.
- (2R,3S)-3-isopropylmalate(2-) ⇌ 2-isopropylmaleate(2-) + H2O in the intracellular. 3-Isopropylmalate hydro-lyase (EC 4.2.1.33), encoded by TIA2EST22_06795 or TIA2EST22_06800 or TIA2EST22_06805 or MetaCyc_GJTL_1345_MONOMER or MetaCyc_GJTL_1346_MONOMER or MetaCyc_GJTL_1347_MONOMER.
- (2S)-2-isopropylmalate(2-) ⇌ 2-isopropylmaleate(2-) + H2O in the intracellular. 2-Isopropylmalate hydro-lyase (EC 4.2.1.33), encoded by TIA2EST22_06795 or TIA2EST22_06800 or TIA2EST22_06805 or MetaCyc_GJTL_1345_MONOMER or MetaCyc_GJTL_1346_MONOMER or MetaCyc_GJTL_1347_MONOMER.
- H(+) + NADH(2-) + NH4(+) + 4-methyl-2-oxopentanoate ⇌ L-leucine zwitterion + H2O + NAD(+) in the intracellular. L-leucine:NAD+ oxidoreductase (deaminating) (EC 1.4.1.9), encoded by TIA2EST22_06830.
- 4-methyl-2-oxopentanoate + L-glutamate ⇌ L-leucine zwitterion + 2-oxoglutarate in the intracellular. L-Leucine:2-oxoglutarate aminotransferase (EC 2.6.1.42, 2.6.1.6, 2.6.1.67), encoded by TIA2EST22_06830 or MetaCyc_GJTL_1354_MONOMER.
- 3-methyl-2-oxobutanoate + L-glutamate ⇌ L-valine zwitterion + 2-oxoglutarate in the intracellular. L-Valine:2-oxoglutarate aminotransferase (EC 2.6.1.42, 2.6.1.6), encoded by TIA2EST22_06830 or MetaCyc_GJTL_1354_MONOMER.
- 2-oxoglutarate + L-isoleucine zwitterion ⇌ (S)-3-methyl-2-oxovalerate + L-glutamate in the intracellular. L-Isoleucine:2-oxoglutarate aminotransferase (EC 2.6.1.42, 2.6.1.67), encoded by TIA2EST22_06830 or MetaCyc_GJTL_1354_MONOMER.
- H2O + L-isoleucine zwitterion + NAD(+) ⇌ H(+) + NADH(2-) + NH4(+) + (S)-3-methyl-2-oxovalerate in the intracellular. L-Isoleucine:NAD+ oxidoreductase(deaminating) (EC 1.4.1.9), encoded by TIA2EST22_06830.
- H2O + (S)-3-methyl-2-oxovalerate ⇌ (2R,3R)-2,3-dihydroxy-3-methylpentanoate in the intracellular. (R)-2,3-Dihydroxy-3-methylpentanoate hydro-lyase (EC 4.2.1.9), no gene assigned.
- H(+) + (R)-3-hydroxy-3-methyl-2-oxopentanoate + NADPH ⇌ (2R,3R)-2,3-dihydroxy-3-methylpentanoate + NADP(+) in the intracellular. (R)-2,3-Dihydroxy-3-methylpentanoate:NADP+ oxidoreductase (isomerizing) (EC 1.1.1.86), encoded by TIA2EST22_06850.
- H(+) + 3-hydroxy-3-methyl-2-oxobutanoate + NADPH ⇌ NADP(+) + 2,3-dihydroxy-3-methylbutanoate in the intracellular. (R)-2,3-Dihydroxy-3-methylbutanoate:NADP+ oxidoreductase (isomerizing) (EC 1.1.1.86), encoded by TIA2EST22_06850.
- 2,3-dihydroxy-3-methylbutanoate ⇌ H2O + 3-methyl-2-oxobutanoate in the intracellular. 2,3-Dihydroxy-3-methylbutanoate hydro-lyase (EC 4.2.1.9), no gene assigned.
- 3-methyl-2-oxobutanoate + L-alanine zwitterion ⇌ L-valine zwitterion + pyruvate in the intracellular. L-Valine:pyruvate aminotransferase (EC 2.6.1.66), encoded by TIA2EST22_06830 or MetaCyc_GJTL_2249_MONOMER.
- H(+) + 2-oxobutanoate + pyruvate ⇌ (S)-2-hydroxy-2-ethyl-3-oxobutanoate + CO(2) in the intracellular. pyruvate:2-oxobutanoate acetaldehydetransferase (decarboxylating) (EC 2.2.1.6, 4.1.3.18), encoded by TIA2EST22_06855 or MetaCyc_GJTL_1464_MONOMER.
- (S)-2-hydroxy-2-ethyl-3-oxobutanoate ⇌ (R)-3-hydroxy-3-methyl-2-oxopentanoate in the intracellular. (S)-2-Aceto-2-hydroxybutanoate:NADP+ oxidoreductase (isomerizing) (EC 1.1.1.86, 5.4.99.3), encoded by TIA2EST22_06850.
- H(+) + 2 pyruvate ⇌ CO(2) + 2-acetyllactate in the intracellular. pyruvate:pyruvate acetaldehydetransferase (decarboxylating) (EC 2.2.1.6, 4.1.3.18), encoded by TIA2EST22_06855 or MetaCyc_GJTL_1464_MONOMER.
- 3-hydroxy-3-methyl-2-oxobutanoate ⇌ 2-acetyllactate in the intracellular. 2-Acetolactate methylmutase (EC 1.1.1.86, 5.4.99.3), encoded by TIA2EST22_06850.
- H(+) + (2S)-2-isopropyl-3-oxosuccinate(2-) ⇌ CO(2) + 4-methyl-2-oxopentanoate in the intracellular. R01652 (EC 1.1.1.85), encoded by TIA2EST22_06840.
- H(+) + NADH(2-) + NH4(+) + 3-methyl-2-oxobutanoate ⇌ L-valine zwitterion + H2O + NAD(+) in the intracellular. L-Valine:NAD+ oxidoreductase(deaminating) (EC 1.4.1.23, 1.4.1.9), encoded by TIA2EST22_06830.
- H2O + acetyl-CoA(4-) + 3-methyl-2-oxobutanoate ⇌ H(+) + CoA + (2S)-2-isopropylmalate(2-) in the intracellular. acetyl-CoA:3-methyl-2-oxobutanoate C-acetyltransferase (thioester-hydrolysing, carboxymethyl-forming) (EC 2.3.3.13, 4.1.3.12), no gene assigned.
- NH4(+) + 2-oxobutanoate ⇌ L-threonine zwitterion in the intracellular. L-threonine ammonia-lyase (2-oxobutanoate-forming) (EC 4.3.1.19), encoded by MetaCyc_GJTL_378_MONOMER.
- H2O + citraconate(2-) ⇌ D-citramalate(2-) in the intracellular. (R)-2-Methylmalate hydro-lyase (EC 4.2.1.35), encoded by TIA2EST22_06795 or TIA2EST22_06800 or TIA2EST22_06805.

Genes: TIA2EST22_06830, MetaCyc_GJTL_1354_MONOMER, TIA2EST22_06795, TIA2EST22_06800, TIA2EST22_06805, TIA2EST22_06840, TIA2EST22_06850, MetaCyc_GJTL_1345_MONOMER, MetaCyc_GJTL_1346_MONOMER, MetaCyc_GJTL_1347_MONOMER, TIA2EST22_06855, MetaCyc_GJTL_1464_MONOMER, MetaCyc_GJTL_2249_MONOMER, MetaCyc_GJTL_378_MONOMER